A KEGG organism pathway
Organism: Rhodococcus qingshengii (Prokaryotes > Bacteria > Actinomycetota > Rhodococcus) (part 3 of 10)
Genes are placed on KEGG's reference pathway by orthology. The organism may not use every step.

Reaction sequence 17:
5. Hydroxymethylbilane <=> Uroporphyrinogen III. Reaction R03165 (C1M55_11230, C1M55_20670, C1M55_08320), as in step 5 of reaction sequence 14.
6. Uroporphyrinogen III <=> Precorrin 2. 2 S-Adenosyl-L-methionine + Uroporphyrinogen III <=> 2 S-Adenosyl-L-homocysteine + Precorrin 2 (R03194, EC 2.1.1.107). Catalysed by uroporphyrin-III C-methyltransferase / precorrin-2 dehydrogenase / sirohydrochlorin ferrochelatase: cobA (C1M55_13215); uroporphyrinogen III methyltransferase / synthase: C1M55_08320.
7. Precorrin 2 <=> Sirohydrochlorin. Precorrin 2 + NAD+ <=> Sirohydrochlorin + NADH + H+ (R03947, EC 1.3.1.76). Catalysed by uroporphyrin-III C-methyltransferase / precorrin-2 dehydrogenase / sirohydrochlorin ferrochelatase: cobA.
8. Sirohydrochlorin <=> Siroheme. Siroheme + 2 H+ <=> Fe2+ + Sirohydrochlorin (R02864, EC 4.99.1.4). Catalysed by uroporphyrin-III C-methyltransferase / precorrin-2 dehydrogenase / sirohydrochlorin ferrochelatase: cobA.

Reaction sequence 18 (genes listed for only part of it):
1. trans-Cinnamate <=> cis-3-(3-Carboxyethenyl)-3,5-cyclohexadiene-1,2-diol. trans-Cinnamate + Oxygen + NADH + H+ <=> cis-3-(3-Carboxyethenyl)-3,5-cyclohexadiene-1,2-diol + NAD+ (R06783, EC 1.14.12.19). Catalysed by 3-phenylpropionate/trans-cinnamate dioxygenase ferredoxin reductase component: C1M55_04125, C1M55_18850.
2. cis-3-(3-Carboxyethenyl)-3,5-cyclohexadiene-1,2-diol <=> trans-2,3-Dihydroxycinnamate. Reaction R06785. No gene is listed for this step.
3. From the substrate of step 1: trans-Cinnamate <=> trans-3-Hydroxycinnamate. Reaction R06781. No gene is listed for this step.
4. trans-3-Hydroxycinnamate <=> trans-2,3-Dihydroxycinnamate. trans-3-Hydroxycinnamate + Oxygen + NADH + H+ <=> trans-2,3-Dihydroxycinnamate + H2O + NAD+ (R06787, EC 1.14.13.127). Catalysed by 3-(3-hydroxy-phenyl)propionate hydroxylase: C1M55_19510.
5. trans-2,3-Dihydroxycinnamate <=> 2-Hydroxy-6-ketononatrienedioate. trans-2,3-Dihydroxycinnamate + Oxygen <=> 2-Hydroxy-6-ketononatrienedioate (R06788, EC 1.13.11.16). Catalysed by 2,3-dihydroxyphenylpropionate 1,2-dioxygenase: C1M55_01885.
6. 2-Hydroxy-6-ketononatrienedioate <=> 2-Hydroxy-2,4-pentadienoate. 2-Hydroxy-6-ketononatrienedioate + H2O <=> 2-Hydroxy-2,4-pentadienoate + Fumarate (R06789, EC 3.7.1.14). Catalysed by 2-hydroxy-6-oxonona-2,4-dienedioate hydrolase: C1M55_01860, C1M55_01890, C1M55_30820.
7. 2-Hydroxy-2,4-pentadienoate <=> 4-Hydroxy-2-oxopentanoate. 2-Hydroxy-2,4-pentadienoate + H2O <=> 4-Hydroxy-2-oxopentanoate (R02601, EC 4.2.1.80). Catalysed by 2-keto-4-pentenoate hydratase: C1M55_04075, C1M55_29415.
8. 4-Hydroxy-2-oxopentanoate <=> Acetaldehyde. Acetaldehyde + Pyruvate <=> 4-Hydroxy-2-oxopentanoate (R00750, EC 4.1.3.39). Catalysed by 4-hydroxy 2-oxovalerate aldolase: dmpG (C1M55_04085), dmpG (C1M55_29425).
9. Acetaldehyde <=> Acetyl-CoA. Acetaldehyde + CoA + NAD+ <=> Acetyl-CoA + NADH + H+ (R00228, EC 1.2.1.10). Catalysed by acetaldehyde dehydrogenase: C1M55_04080, C1M55_29420.

Reaction sequence 19:
1. UDP <=> dUDP. Reaction R02018 (C1M55_12270, C1M55_09860, nrdF), as in step 7 of reaction sequence 15.
2. dUDP <=> dUTP. Reaction R02331 (C1M55_18715), as in step 8 of reaction sequence 15.
3. dUTP <=> dUMP. dUTP + H2O <=> dUMP + Diphosphate (R02100, EC 3.6.1.23). Catalysed by dUTP diphosphatase: C1M55_14225.
4. dUMP <=> dTMP. dUMP + 5,10-Methylenetetrahydrofolate <=> Dihydrofolate + dTMP (R02101, EC 2.1.1.45). Catalysed by thymidylate synthase: C1M55_22470. Alternatively: 5,10-Methylenetetrahydrofolate + dUMP + NADPH + H+ <=> Tetrahydrofolate + dTMP + NADP+ (R06613, EC 2.1.1.148). Catalysed by thymidylate synthase (FAD): thyX (C1M55_13795).
5. dTMP <=> dTDP. ATP + dTMP <=> ADP + dTDP (R02094, EC 2.7.4.9). Catalysed by dTMP kinase: C1M55_11020.
6. dTDP <=> dTTP. ATP + dTDP <=> ADP + dTTP (R02093, EC 2.7.4.6). Catalysed by nucleoside-diphosphate kinase: C1M55_18715.

Reaction sequence 20:
1. D-Fructose 6-phosphate <=> D-Glucosamine 6-phosphate. L-Glutamine + D-Fructose 6-phosphate <=> L-Glutamate + D-Glucosamine 6-phosphate (R00768, EC 2.6.1.16). Catalysed by glutamine---fructose-6-phosphate transaminase (isomerizing): glmS (C1M55_09620).
2. D-Glucosamine 6-phosphate <=> alpha-D-Glucosamine 1-phosphate. alpha-D-Glucosamine 1-phosphate <=> D-Glucosamine 6-phosphate (R02060, EC 5.4.2.10). Catalysed by phosphoglucosamine mutase: C1M55_09595.
3. alpha-D-Glucosamine 1-phosphate <=> N-Acetyl-alpha-D-glucosamine 1-phosphate. Acetyl-CoA + alpha-D-Glucosamine 1-phosphate <=> CoA + N-Acetyl-alpha-D-glucosamine 1-phosphate (R05332, EC 2.3.1.157). Catalysed by bifunctional UDP-N-acetylglucosamine pyrophosphorylase / glucosamine-1-phosphate N-acetyltransferase: glmU (C1M55_21700).
4. N-Acetyl-alpha-D-glucosamine 1-phosphate <=> UDP-N-acetyl-alpha-D-glucosamine. UTP + N-Acetyl-alpha-D-glucosamine 1-phosphate <=> Diphosphate + UDP-N-acetyl-alpha-D-glucosamine (R00416, EC 2.7.7.23). Catalysed by bifunctional UDP-N-acetylglucosamine pyrophosphorylase / glucosamine-1-phosphate N-acetyltransferase: glmU.
5. UDP-N-acetyl-alpha-D-glucosamine <=> UDP-N-acetyl-3-(1-carboxyvinyl)-D-glucosamine. Phosphoenolpyruvate + UDP-N-acetyl-alpha-D-glucosamine <=> UDP-N-acetyl-3-(1-carboxyvinyl)-D-glucosamine + Orthophosphate (R00660, EC 2.5.1.7). Catalysed by UDP-N-acetylglucosamine 1-carboxyvinyltransferase: murA (C1M55_19360).
6. UDP-N-acetyl-3-(1-carboxyvinyl)-D-glucosamine <=> UDP-N-acetylmuramate. UDP-N-acetylmuramate + NAD+ <=> UDP-N-acetyl-3-(1-carboxyvinyl)-D-glucosamine + NADH + H+ (R03191, EC 1.3.1.98). Catalysed by UDP-N-acetylmuramate dehydrogenase: C1M55_08115. Alternatively: UDP-N-acetylmuramate + NADP+ <=> UDP-N-acetyl-3-(1-carboxyvinyl)-D-glucosamine + NADPH + H+ (R03192, EC 1.3.1.98). Catalysed by UDP-N-acetylmuramate dehydrogenase: C1M55_08115.

Reaction sequence 21 (genes listed for only part of it):
1. Oxaloacetate + Propanoyl-CoA <=> 2-Methylcitrate. Reaction R00931. No gene is listed for this step.
2. 2-Methylcitrate <=> 2-Methyl-trans-aconitate. Reaction R11263. No gene is listed for this step.
3. 2-Methyl-trans-aconitate <=> (Z)-But-2-ene-1,2,3-tricarboxylate. Reaction R11264. No gene is listed for this step.
  Alternative to steps 2-3: 2-Methylcitrate <=> (Z)-But-2-ene-1,2,3-tricarboxylate. 2-Methylcitrate <=> (Z)-But-2-ene-1,2,3-tricarboxylate + H2O (R04424, EC 4.2.1.79). Catalysed by 2-methylcitrate dehydratase: C1M55_25475.
4. (Z)-But-2-ene-1,2,3-tricarboxylate <=> (2S,3R)-3-Hydroxybutane-1,2,3-tricarboxylate. (2S,3R)-3-Hydroxybutane-1,2,3-tricarboxylate <=> (Z)-But-2-ene-1,2,3-tricarboxylate + H2O (R04425, EC 4.2.1.99). Catalysed by aconitate hydratase A / 2-methylisocitrate dehydratase: acnA.
5. (2S,3R)-3-Hydroxybutane-1,2,3-tricarboxylate <=> Succinate. (2S,3R)-3-Hydroxybutane-1,2,3-tricarboxylate <=> Pyruvate + Succinate (R00409, EC 4.1.3.30). Catalysed by isocitrate/methylisocitrate lyase: C1M55_07975; methylisocitrate lyase: prpB (C1M55_25470).
6. Succinate <=> Fumarate. Reaction R02164 (C1M55_10310, sdhA, C1M55_10305, C1M55_27890, sdhC, C1M55_27880, C1M55_10315), as in step 8 of reaction sequence 3.
7. Fumarate <=> (S)-Malate. Reaction R01082 (C1M55_20780, aspA), as in step 9 of reaction sequence 3.
8. (S)-Malate <=> Oxaloacetate. Reaction R00342 (C1M55_14635), as in step 10 of reaction sequence 3. Alternatively: Reaction R00361 (C1M55_13185, mqo), as in step 10 of reaction sequence 3.

Reaction sequence 22 (genes listed for only part of it):
1. Phosphoenolpyruvate + D-Erythrose 4-phosphate <=> 2-Dehydro-3-deoxy-D-arabino-heptonate 7-phosphate. Phosphoenolpyruvate + D-Erythrose 4-phosphate + H2O <=> 2-Dehydro-3-deoxy-D-arabino-heptonate 7-phosphate + Orthophosphate (R01826, EC 2.5.1.54). Catalysed by 3-deoxy-7-phosphoheptulonate synthase: C1M55_17615, C1M55_23645.
2. 2-Dehydro-3-deoxy-D-arabino-heptonate 7-phosphate <=> 3-Dehydroquinate. 2-Dehydro-3-deoxy-D-arabino-heptonate 7-phosphate <=> 3-Dehydroquinate + Orthophosphate (R03083, EC 4.2.3.4). Catalysed by 3-dehydroquinate synthase: C1M55_14910.
3. 3-Dehydroquinate <=> 3-Dehydroshikimate. 3-Dehydroquinate <=> 3-Dehydroshikimate + H2O (R03084, EC 4.2.1.10). Catalysed by 3-dehydroquinate dehydratase II: aroQ (C1M55_14915), aroQ (C1M55_18775).
4. 3-Dehydroshikimate <=> Shikimate. Reaction R02413. No gene is listed for this step.
5. Shikimate <=> Shikimate 3-phosphate. ATP + Shikimate <=> ADP + Shikimate 3-phosphate (R02412, EC 2.7.1.71). Catalysed by shikimate kinase: C1M55_14905.
6. Shikimate 3-phosphate <=> 5-O-(1-Carboxyvinyl)-3-phosphoshikimate. Phosphoenolpyruvate + Shikimate 3-phosphate <=> Orthophosphate + 5-O-(1-Carboxyvinyl)-3-phosphoshikimate (R03460, EC 2.5.1.19). Catalysed by 3-phosphoshikimate 1-carboxyvinyltransferase: aroA (C1M55_11095).
7. 5-O-(1-Carboxyvinyl)-3-phosphoshikimate <=> Chorismate. 5-O-(1-Carboxyvinyl)-3-phosphoshikimate <=> Chorismate + Orthophosphate (R01714, EC 4.2.3.5). Catalysed by chorismate synthase: C1M55_14900.

Reaction sequence 23:
1. L-Glutamate <=> N-Acetyl-L-glutamate. Acetyl-CoA + L-Glutamate <=> CoA + N-Acetyl-L-glutamate (R00259, EC 2.3.1.1). Catalysed by amino-acid N-acetyltransferase: C1M55_13830; glutamate N-acetyltransferase / amino-acid N-acetyltransferase: C1M55_16400; N-acetylglutamate synthase: C1M55_07550.
2. N-Acetyl-L-glutamate <=> N-Acetyl-L-glutamate 5-phosphate. ATP + N-Acetyl-L-glutamate <=> ADP + N-Acetyl-L-glutamate 5-phosphate (R02649, EC 2.7.2.8). Catalysed by acetylglutamate kinase: argB (C1M55_16395).
3. N-Acetyl-L-glutamate 5-phosphate <=> N-Acetyl-L-glutamate 5-semialdehyde. N-Acetyl-L-glutamate 5-semialdehyde + Orthophosphate + NADP+ <=> N-Acetyl-L-glutamate 5-phosphate + NADPH + H+ (R03443, EC 1.2.1.38). Catalysed by N-acetyl-gamma-glutamyl-phosphate reductase: C1M55_16405.
4. N-Acetyl-L-glutamate 5-semialdehyde <=> N-Acetylornithine. N-Acetylornithine + 2-Oxoglutarate <=> N-Acetyl-L-glutamate 5-semialdehyde + L-Glutamate (R02283, EC 2.6.1.11). Catalysed by acetylornithine/N-succinyldiaminopimelate aminotransferase: C1M55_16390.
5. N-Acetylornithine <=> L-Ornithine. N-Acetylornithine + H2O <=> Acetate + L-Ornithine (R00669, EC 3.5.1.16). Catalysed by acetylornithine deacetylase: argE (C1M55_02015). Alternatively: N-Acetylornithine + L-Glutamate <=> L-Ornithine + N-Acetyl-L-glutamate (R02282, EC 2.3.1.35). Catalysed by glutamate N-acetyltransferase / amino-acid N-acetyltransferase: C1M55_16400.

Reaction sequence 24:
1. Acetyl-CoA + Oxaloacetate <=> Citrate. Reaction R00351 (C1M55_23210, C1M55_23230, C1M55_25465), as in step 1 of reaction sequence 3.
2. Citrate <=> cis-Aconitate. Reaction R01325 (acnA), as in step 2 of reaction sequence 3.
3. cis-Aconitate <=> Isocitrate. Reaction R01900 (acnA), as in step 2 of reaction sequence 3.
4. Isocitrate <=> Glyoxylate. Isocitrate <=> Succinate + Glyoxylate (R00479, EC 4.1.3.1). Catalysed by isocitrate/methylisocitrate lyase: C1M55_07975.
5. Acetyl-CoA + Glyoxylate <=> (S)-Malate. (S)-Malate + CoA <=> Acetyl-CoA + H2O + Glyoxylate (R00472, EC 2.3.3.9). Catalysed by malate synthase: C1M55_16050.
6. (S)-Malate <=> Oxaloacetate. Reaction R00342 (C1M55_14635), as in step 10 of reaction sequence 3.

Reaction sequence 25:
1. L-Aspartate <=> 4-Phospho-L-aspartate. Reaction R00480 (C1M55_02325), as in step 1 of reaction sequence 10.
2. 4-Phospho-L-aspartate <=> L-Aspartate 4-semialdehyde. Reaction R02291 (C1M55_02330), as in step 2 of reaction sequence 10.
3. L-Aspartate 4-semialdehyde <=> L-Homoserine. L-Homoserine + NAD+ <=> L-Aspartate 4-semialdehyde + NADH + H+ (R01773, EC 1.1.1.3). Catalysed by homoserine dehydrogenase: C1M55_19465. Alternatively: L-Homoserine + NADP+ <=> L-Aspartate 4-semialdehyde + NADPH + H+ (R01775, EC 1.1.1.3). Catalysed by homoserine dehydrogenase: C1M55_19465.
4. L-Homoserine <=> O-Phospho-L-homoserine. ATP + L-Homoserine <=> ADP + O-Phospho-L-homoserine (R01771, EC 2.7.1.39). Catalysed by homoserine kinase: C1M55_19455.
5. O-Phospho-L-homoserine <=> L-Threonine. O-Phospho-L-homoserine + H2O <=> L-Threonine + Orthophosphate (R01466, EC 4.2.3.1). Catalysed by threonine synthase: C1M55_19460.

Reaction sequence 26 (genes listed for only part of it):
1. Geranylgeranyl diphosphate <=> Prephytoene diphosphate. 2 Geranylgeranyl diphosphate <=> Diphosphate + Prephytoene diphosphate (R02065, EC 2.5.1.32). Catalysed by 15-cis-phytoene synthase: C1M55_17595.
2. Prephytoene diphosphate <=> 15-cis-Phytoene. Prephytoene diphosphate <=> Diphosphate + 15-cis-Phytoene (R04218, EC 2.5.1.32). Catalysed by 15-cis-phytoene synthase: C1M55_17595.
3. 15-cis-Phytoene <=> 15,9'-dicis-Phytofluene. Reaction R09653. No gene is listed for this step.
4. 15,9'-dicis-Phytofluene <=> 9,15,9'-tricis-zeta-Carotene. Reaction R09654. No gene is listed for this step.
5. 9,15,9'-tricis-zeta-Carotene <=> 9,9'-dicis-zeta-Carotene. Reaction R09655. No gene is listed for this step.
6. 9,9'-dicis-zeta-Carotene <=> 7,9,9'-tricis-Neurosporene. Reaction R09656. No gene is listed for this step.
7. 7,9,9'-tricis-Neurosporene <=> 7,9,7',9'-tetracis-Lycopene. Reaction R09658. No gene is listed for this step.
8. 7,9,7',9'-tetracis-Lycopene <=> Lycopene. Reaction R07512. No gene is listed for this step.
9. From the product of step 2: 15-cis-Phytoene <=> all-trans-Phytofluene. 15-cis-Phytoene + Acceptor <=> all-trans-Phytofluene + Reduced acceptor (R09692, EC 1.3.99.28, 1.3.99.29, 1.3.99.31). Catalysed by phytoene desaturase: C1M55_17585.
10. all-trans-Phytofluene <=> all-trans-zeta-Carotene. all-trans-Phytofluene + Acceptor <=> all-trans-zeta-Carotene + Reduced acceptor (R04787, EC 1.3.99.28, 1.3.99.29, 1.3.99.31). Catalysed by phytoene desaturase: C1M55_17585.
11. all-trans-zeta-Carotene <=> all-trans-Neurosporene. all-trans-zeta-Carotene + Reduced acceptor + Oxygen <=> all-trans-Neurosporene + 2 H2O + Acceptor (R04798, EC 1.3.99.26, 1.3.99.28, 1.3.99.31). Catalysed by phytoene desaturase: C1M55_17585.
12. all-trans-Neurosporene <=> Lycopene. all-trans-Neurosporene + Reduced acceptor + Oxygen <=> Lycopene + Acceptor + 2 H2O (R04800, EC 1.3.99.26, 1.3.99.31). Catalysed by phytoene desaturase: C1M55_17585.

Reaction sequence 27:
1. IMP <=> Xanthosine 5'-phosphate. IMP + NAD+ + H2O <=> Xanthosine 5'-phosphate + NADH + H+ (R01130, EC 1.1.1.205). Catalysed by IMP dehydrogenase: C1M55_09730, C1M55_09735.
2. Xanthosine 5'-phosphate <=> GMP. ATP + Xanthosine 5'-phosphate + Ammonia <=> AMP + Diphosphate + GMP (R01230, EC 6.3.5.2). Catalysed by GMP synthase (glutamine-hydrolysing): C1M55_09755. Alternatively: ATP + Xanthosine 5'-phosphate + L-Glutamine + H2O <=> AMP + Diphosphate + GMP + L-Glutamate (R01231, EC 6.3.5.2). Catalysed by GMP synthase (glutamine-hydrolysing): C1M55_09755.
3. GMP <=> GDP. ATP + GMP <=> ADP + GDP (R00332, EC 2.7.4.8). Catalysed by guanylate kinase: C1M55_14985.
4. GDP <=> GTP. ATP + GDP <=> ADP + GTP (R00330, EC 2.7.4.6). Catalysed by nucleoside-diphosphate kinase: C1M55_18715.

Reaction sequence 28:
1. UMP <=> UDP. ATP + UMP <=> ADP + UDP (R00158, EC 2.7.4.22). Catalysed by uridylate kinase: C1M55_12910.
2. UDP <=> UTP. ATP + UDP <=> ADP + UTP (R00156, EC 2.7.4.6). Catalysed by nucleoside-diphosphate kinase: C1M55_18715.
3. UTP <=> CTP. ATP + UTP + Ammonia <=> ADP + Orthophosphate + CTP (R00571, EC 6.3.4.2). Catalysed by CTP synthase: C1M55_16275. Alternatively: ATP + UTP + L-Glutamine + H2O <=> ADP + Orthophosphate + CTP + L-Glutamate (R00573, EC 6.3.4.2). Catalysed by CTP synthase: C1M55_16275.
4. CTP <=> CDP. ATP + CDP <=> ADP + CTP (R00570, EC 2.7.4.6). Catalysed by nucleoside-diphosphate kinase: C1M55_18715.

Reaction sequence 29:
1. L-Aspartate <=> 4-Phospho-L-aspartate. Reaction R00480 (C1M55_02325), as in step 1 of reaction sequence 10.
2. 4-Phospho-L-aspartate <=> L-Aspartate 4-semialdehyde. Reaction R02291 (C1M55_02330), as in step 2 of reaction sequence 10.
3. L-Aspartate 4-semialdehyde <=> L-2,4-Diaminobutanoate. L-Glutamate + L-Aspartate 4-semialdehyde <=> 2-Oxoglutarate + L-2,4-Diaminobutanoate (R06977, EC 2.6.1.76). Catalysed by diaminobutyrate-2-oxoglutarate transaminase: ectB (C1M55_18665).
4. L-2,4-Diaminobutanoate <=> N(gamma)-Acetyldiaminobutyrate. L-2,4-Diaminobutanoate + Acetyl-CoA <=> N(gamma)-Acetyldiaminobutyrate + CoA (R06978, EC 2.3.1.178). Catalysed by L-2,4-diaminobutyric acid acetyltransferase: ectA (C1M55_18660).
5. N(gamma)-Acetyldiaminobutyrate <=> Ectoine. N(gamma)-Acetyldiaminobutyrate <=> H2O + Ectoine (R06979, EC 4.2.1.108). Catalysed by L-ectoine synthase: ectC (C1M55_18670).

Reaction sequence 30:
1. L-Aspartate <=> Iminoaspartate. L-Aspartate + Oxygen <=> Iminoaspartate + Hydrogen peroxide (R00481, EC 1.4.3.16). Catalysed by L-aspartate oxidase: C1M55_17135.
2. Iminoaspartate <=> Quinolinate. Quinolinate + 2 H2O + Orthophosphate <=> Iminoaspartate + Glycerone phosphate (R04292, EC 2.5.1.72). Catalysed by quinolinate synthase: C1M55_17140.
3. Quinolinate <=> Nicotinate D-ribonucleotide. Nicotinate D-ribonucleotide + Diphosphate + CO2 <=> Quinolinate + 5-Phospho-alpha-D-ribose 1-diphosphate (R03348, EC 2.4.2.19). Catalysed by nicotinate-nucleotide pyrophosphorylase (carboxylating): C1M55_17130.
4. Nicotinate D-ribonucleotide <=> Deamino-NAD+. ATP + Nicotinate D-ribonucleotide <=> Diphosphate + Deamino-NAD+ (R03005, EC 2.7.7.18). Catalysed by nicotinate-nucleotide adenylyltransferase: C1M55_18615.
5. Deamino-NAD+ <=> NAD+. ATP + Deamino-NAD+ + Ammonia <=> AMP + Diphosphate + NAD+ (R00189, EC 6.3.1.5). Catalysed by NAD+ synthase: C1M55_12230.

Reaction sequence 31:
1. Pantothenate <=> D-4'-Phosphopantothenate. ATP + Pantothenate <=> ADP + D-4'-Phosphopantothenate (R03018, EC 2.7.1.33). Catalysed by type I pantothenate kinase: C1M55_20985; type III pantothenate kinase: C1M55_03555.
2. D-4'-Phosphopantothenate <=> (R)-4'-Phosphopantothenoyl-L-cysteine. CTP + D-4'-Phosphopantothenate + L-Cysteine <=> CMP + Diphosphate + (R)-4'-Phosphopantothenoyl-L-cysteine (R04231, EC 6.3.2.5). Catalysed by phosphopantothenoylcysteine decarboxylase / phosphopantothenate---cysteine ligase: coaBC (C1M55_14995).
3. (R)-4'-Phosphopantothenoyl-L-cysteine <=> Pantetheine 4'-phosphate. (R)-4'-Phosphopantothenoyl-L-cysteine <=> Pantetheine 4'-phosphate + CO2 (R03269, EC 4.1.1.36). Catalysed by phosphopantothenoylcysteine decarboxylase / phosphopantothenate---cysteine ligase: coaBC.
4. Pantetheine 4'-phosphate <=> Dephospho-CoA. ATP + Pantetheine 4'-phosphate <=> Diphosphate + Dephospho-CoA (R03035, EC 2.7.7.3). Catalysed by pantetheine-phosphate adenylyltransferase: C1M55_12665.
5. Dephospho-CoA <=> CoA. ATP + Dephospho-CoA <=> ADP + CoA (R00130, EC 2.7.1.24). Catalysed by dephospho-CoA kinase: C1M55_16535.

Reaction sequence 32:
1. Pimeloyl-[acyl-carrier protein] <=> 8-Amino-7-oxononanoate. Pimeloyl-[acyl-carrier protein] + L-Alanine <=> 8-Amino-7-oxononanoate + Acyl-carrier protein + CO2 (R10124, EC 2.3.1.47). Catalysed by 8-amino-7-oxononanoate synthase: C1M55_06190, C1M55_17250.
2. New starting compound: Pimeloyl-CoA <=> 8-Amino-7-oxononanoate. Pimeloyl-CoA + L-Alanine <=> 8-Amino-7-oxononanoate + CoA + CO2 (R03210, EC 2.3.1.47). Catalysed by 8-amino-7-oxononanoate synthase: C1M55_06190, C1M55_17250.
3. 8-Amino-7-oxononanoate <=> 7,8-Diaminononanoate. S-Adenosyl-L-methionine + 8-Amino-7-oxononanoate <=> S-Adenosyl-4-methylthio-2-oxobutanoate + 7,8-Diaminononanoate (R03231, EC 2.6.1.62). Catalysed by adenosylmethionine---8-amino-7-oxononanoate aminotransferase: C1M55_17255.
4. 7,8-Diaminononanoate <=> Dethiobiotin. ATP + 7,8-Diaminononanoate + CO2 <=> ADP + Orthophosphate + Dethiobiotin (R03182, EC 6.3.3.3). Catalysed by dethiobiotin synthetase: C1M55_17245.
5. Dethiobiotin <=> Biotin. Dethiobiotin + Sulfur donor + 2 S-Adenosyl-L-methionine + 2 e- + 2 H+ <=> Biotin + 2 L-Methionine + 2 5'-Deoxyadenosine (R01078, EC 2.8.1.6). Catalysed by biotin synthase: C1M55_17175.

Reaction sequence 33:
1. Sulfate <=> Adenylyl sulfate. ATP + Sulfate <=> Diphosphate + Adenylyl sulfate (R00529, EC 2.7.7.4). Catalysed by bifunctional enzyme CysN/CysC: cysC (C1M55_00660), C1M55_08370, cysC (C1M55_19540); sulfate adenylyltransferase subunit 1: C1M55_18485; sulfate adenylyltransferase subunit 2: C1M55_00665, C1M55_08365, C1M55_18480, C1M55_19545.
2. Adenylyl sulfate <=> 3'-Phosphoadenylyl sulfate. ATP + Adenylyl sulfate <=> ADP + 3'-Phosphoadenylyl sulfate (R00509, EC 2.7.1.25). Catalysed by bifunctional enzyme CysN/CysC: cysC, C1M55_08370.
3. 3'-Phosphoadenylyl sulfate <=> Sulfite. Thioredoxin + 3'-Phosphoadenylyl sulfate <=> Thioredoxin disulfide + Sulfite + Adenosine 3',5'-bisphosphate (R02021, EC 1.8.4.8). Catalysed by phosphoadenosine phosphosulfate reductase: C1M55_18475.
4. Sulfite <=> Hydrogen sulfide. Hydrogen sulfide + 3 NADP+ + 3 H2O <=> Sulfite + 3 NADPH + 3 H+ (R00858, EC 1.8.1.2). Catalysed by sulfite reductase (NADPH) flavoprotein alpha-component: C1M55_10065, C1M55_28930. Alternatively: Hydrogen sulfide + 6 Oxidized ferredoxin + 3 H2O <=> Sulfite + 6 Reduced ferredoxin + 6 H+ (R00859, EC 1.8.7.1). Catalysed by sulfite reductase (ferredoxin): C1M55_18470.

Reaction sequence 34:
1. Decaprenol phosphate + UDP-N-acetyl-D-glucosamine <=> GlcNAc-pyrophosphoryldecaprenol. UDP-N-acetyl-D-glucosamine + Decaprenol phosphate <=> UMP + GlcNAc-pyrophosphoryldecaprenol (R12075, EC 2.7.8.35). Catalysed by UDP-GlcNAc:undecaprenyl-phosphate/decaprenyl-phosphate GlcNAc-1-phosphate transferase: C1M55_19420.
2. GlcNAc-pyrophosphoryldecaprenol + dTDP-L-rhamnose <=> Rhamnosyl-N-acetyl-glucosaminyl-decaprenyl diphosphate. dTDP-L-rhamnose + GlcNAc-pyrophosphoryldecaprenol <=> dTDP + Rhamnosyl-N-acetyl-glucosaminyl-decaprenyl diphosphate (R12077, EC 2.4.1.289). Catalysed by N-acetylglucosaminyl-diphospho-decaprenol L-rhamnosyltransferase: C1M55_10925.
3. Rhamnosyl-N-acetyl-glucosaminyl-decaprenyl diphosphate + UDP-alpha-D-galactofuranose <=> Glycolipid 3. UDP-alpha-D-galactofuranose + Rhamnosyl-N-acetyl-glucosaminyl-decaprenyl diphosphate <=> UDP + Glycolipid 3 (R12078, EC 2.4.1.287). Catalysed by rhamnopyranosyl-N-acetylglucosaminyl-diphospho-decaprenol beta-1,3/1,4-galactofuranosyltransferase: C1M55_01295.
4. Glycolipid 3 <=> Glycolipid 4. UDP-alpha-D-galactofuranose + Glycolipid 3 <=> UDP + Glycolipid 4 (R12079, EC 2.4.1.287). Catalysed by rhamnopyranosyl-N-acetylglucosaminyl-diphospho-decaprenol beta-1,3/1,4-galactofuranosyltransferase: C1M55_01295.
5. Glycolipid 4 <=> Glycolipid 5. UDP-alpha-D-galactofuranose + Glycolipid 4 <=> UDP + Glycolipid 5 (R12080, EC 2.4.1.288). Catalysed by galactofuranosylgalactofuranosylrhamnosyl-N-acetylglucosaminyl-diphospho-decaprenol beta-1,5/1,6-galactofuranosyltransferase: C1M55_01085, C1M55_01280.

Reaction sequence 35:
1. L-Glutamate <=> 4-Aminobutanoate. L-Glutamate <=> 4-Aminobutanoate + CO2 (R00261, EC 4.1.1.15). Catalysed by glutamate decarboxylase: C1M55_17420.
2. 4-Aminobutanoate <=> Succinate semialdehyde. 4-Aminobutanoate + 2-Oxoglutarate <=> Succinate semialdehyde + L-Glutamate (R01648, EC 2.6.1.19). Catalysed by 4-aminobutyrate aminotransferase / (S)-3-amino-2-methylpropionate transaminase / 5-aminovalerate transaminase: gabT (C1M55_03290), gabT (C1M55_28045).
3. Succinate semialdehyde <=> Succinate. Succinate semialdehyde + NAD+ + H2O <=> Succinate + NADH + H+ (R00713, EC 1.2.1.16). Catalysed by succinate-semialdehyde dehydrogenase / glutarate-semialdehyde dehydrogenase: C1M55_00485, C1M55_03295, C1M55_22335, C1M55_26345. Alternatively: Succinate semialdehyde + NADP+ + H2O <=> Succinate + NADPH + H+ (R00714, EC 1.2.1.16, 1.2.1.79). Catalysed by succinate-semialdehyde dehydrogenase / glutarate-semialdehyde dehydrogenase: C1M55_00485, C1M55_03295, C1M55_22335, C1M55_26345.

Reaction sequence 36:
1. L-Methionine <=> S-Adenosyl-L-methionine. Orthophosphate + Diphosphate + S-Adenosyl-L-methionine <=> ATP + L-Methionine + H2O (R00177, EC 2.5.1.6). Catalysed by S-adenosylmethionine synthetase: C1M55_15000.
2. S-Adenosyl-L-methionine <=> S-Adenosyl-L-homocysteine. S-Adenosyl-L-methionine + DNA cytosine <=> S-Adenosyl-L-homocysteine + 5-Methylcytosine in DNA (R04858, EC 2.1.1.37). Catalysed by DNA (cytosine-5)-methyltransferase 1: C1M55_01645, C1M55_19585, C1M55_31255.
3. S-Adenosyl-L-homocysteine <=> L-Homocysteine. S-Adenosyl-L-homocysteine + H2O <=> Adenosine + L-Homocysteine (R00192, EC 3.13.2.1). Catalysed by adenosylhomocysteinase: C1M55_11015.
4. L-Serine + L-Homocysteine <=> L-Cystathionine. L-Serine + L-Homocysteine <=> L-Cystathionine + H2O (R01290, EC 4.2.1.22). Catalysed by cystathionine beta-synthase: C1M55_21050.

Reaction sequence 37:
1. IMP <=> N6-(1,2-Dicarboxyethyl)-AMP. GTP + IMP + L-Aspartate <=> GDP + Orthophosphate + N6-(1,2-Dicarboxyethyl)-AMP (R01135, EC 6.3.4.4). Catalysed by adenylosuccinate synthase: C1M55_07245, C1M55_25585.
2. N6-(1,2-Dicarboxyethyl)-AMP <=> AMP. N6-(1,2-Dicarboxyethyl)-AMP <=> Fumarate + AMP (R01083, EC 4.3.2.2). Catalysed by adenylosuccinate lyase: C1M55_05075.
3. AMP <=> ADP. ATP + AMP <=> 2 ADP (R00127, EC 2.7.4.3). Catalysed by adenylate kinase: C1M55_09480.
4. ADP <=> ATP. ATP + NDP <=> ADP + Nucleoside triphosphate (R00331, EC 2.7.4.6). Catalysed by nucleoside-diphosphate kinase: C1M55_18715.

Reaction sequence 38 (genes listed for only part of it):
1. L-Histidine <=> Urocanate. L-Histidine <=> Urocanate + Ammonia (R01168, EC 4.3.1.3). Catalysed by histidine ammonia-lyase: hutH (C1M55_25900), C1M55_25965.
2. Urocanate <=> 4-Imidazolone-5-propanoate. 4-Imidazolone-5-propanoate <=> Urocanate + H2O (R02914, EC 4.2.1.49). Catalysed by urocanate hydratase: C1M55_25920.
3. 4-Imidazolone-5-propanoate <=> N-Formimino-L-glutamate. 4-Imidazolone-5-propanoate + H2O <=> N-Formimino-L-glutamate (R02288, EC 3.5.2.7). Catalysed by imidazolonepropionase: C1M55_25925.
4. N-Formimino-L-glutamate <=> N-Formyl-L-glutamate. Reaction R02286. No gene is listed for this step.
5. N-Formyl-L-glutamate <=> L-Glutamate. Reaction R00525. No gene is listed for this step.
  Alternative to steps 4-5: N-Formimino-L-glutamate <=> L-Glutamate. N-Formimino-L-glutamate + H2O <=> L-Glutamate + Formamide (R02285, EC 3.5.3.8). Catalysed by formiminoglutamase: hutG (C1M55_25930).

Reaction sequence 39:
1. alpha-D-Glucose <=> alpha-D-Glucose 6-phosphate. Reaction R01786 (C1M55_04710, C1M55_05450, C1M55_17630), as in step 1 of reaction sequence 8. Alternatively: Reaction R02189 (C1M55_14200), as in step 1 of reaction sequence 8.
2. alpha-D-Glucose 6-phosphate <=> D-Glucose 1-phosphate. D-Glucose 1-phosphate <=> alpha-D-Glucose 6-phosphate (R00959, EC 5.4.2.2). Catalysed by phosphoglucomutase: C1M55_11860.
3. D-Glucose 1-phosphate <=> UDP-glucose. UTP + D-Glucose 1-phosphate <=> Diphosphate + UDP-glucose (R00289, EC 2.7.7.9). Catalysed by UTP--glucose-1-phosphate uridylyltransferase: C1M55_06585, C1M55_22115.

Reaction sequence 40:
1. Glycine + Lipoylprotein <=> [Protein]-S8-aminomethyldihydrolipoyllysine + CO2 (R03425, EC 1.4.4.2). Catalysed by glycine cleavage system P protein (glycine dehydrogenase): gcvP (C1M55_16065).
2. [Protein]-S8-aminomethyldihydrolipoyllysine + Tetrahydrofolate <=> Dihydrolipoylprotein + 5,10-Methylenetetrahydrofolate + Ammonia (R04125, EC 2.1.2.10). Catalysed by glycine cleavage system T protein (aminomethyltransferase): gcvT (C1M55_17795).
3. Dihydrolipoylprotein <=> Lipoylprotein. Dihydrolipoylprotein + NAD+ <=> Lipoylprotein + NADH + H+ (R03815, EC 1.8.1.4). Catalysed by dihydrolipoyl dehydrogenase: lpdA.
4. From the substrate of step 2: Glycine + Tetrahydrofolate <=> Ammonia + 5,10-Methylenetetrahydrofolate. Glycine + Tetrahydrofolate + NAD+ <=> 5,10-Methylenetetrahydrofolate + Ammonia + CO2 + NADH + H+ (R01221, EC 1.4.1.27). Catalysed by glycine cleavage system P protein (glycine dehydrogenase): gcvP; dihydrolipoyl dehydrogenase: lpdA; glycine cleavage system T protein (aminomethyltransferase): gcvT; glycine cleavage system H protein: gcvH (C1M55_16090).

Reaction sequence 41:
1. D-Galactose <=> alpha-D-Galactose (R10619, EC 5.1.3.3). Catalysed by aldose 1-epimerase: C1M55_23215.
2. alpha-D-Galactose <=> alpha-D-Galactose 1-phosphate. ATP + alpha-D-Galactose <=> ADP + alpha-D-Galactose 1-phosphate (R01092, EC 2.7.1.6). Catalysed by galactokinase: galK (C1M55_27930).
3. alpha-D-Galactose 1-phosphate + UDP-glucose <=> UDP-alpha-D-galactose + D-Glucose 1-phosphate. UDP-glucose + alpha-D-Galactose 1-phosphate <=> D-Glucose 1-phosphate + UDP-alpha-D-galactose (R00955, EC 2.7.7.12). Catalysed by UDPglucose--hexose-1-phosphate uridylyltransferase: galT (C1M55_27925).
4. UDP-alpha-D-galactose <=> UDP-glucose. UDP-glucose <=> UDP-alpha-D-galactose (R00291, EC 5.1.3.2). Catalysed by UDP-glucose 4-epimerase: C1M55_01260, C1M55_08285, galE (C1M55_14120), galE (C1M55_15555), C1M55_16415.

Reaction sequence 42:
1. Catechol <=> cis,cis-Muconate. Catechol + Oxygen <=> cis,cis-Muconate (R00817, EC 1.13.11.1). Catalysed by catechol 1,2-dioxygenase: catA (C1M55_27370).
2. cis,cis-Muconate <=> (S)-5-Oxo-2,5-dihydrofuran-2-acetate (R06989, EC 5.5.1.1). Catalysed by muconate cycloisomerase: C1M55_27365.
3. (S)-5-Oxo-2,5-dihydrofuran-2-acetate <=> 2-Oxo-2,3-dihydrofuran-5-acetate (R06990, EC 5.3.3.4). Catalysed by muconolactone D-isomerase: catC (C1M55_27360).

Name of this pathway: Metabolic pathways - Rhodococcus qingshengii
KEGG pathway rqi01100
